One subsystem of GCA_014931415.1 (dienerlab/2026_strain_course), a genome-scale metabolic model of an organism or community that the file does not name: 14 reactions and 5 genes.

reaction | equation | compartment | EC | gene rule | PMID
Chorismate pyruvatemutase | Chorismate => Prephenate | cytosol | 5.4.99.5 | CP063121_1_1122 or CP063121_1_1496 or CP063121_1_34 | -
Prephenate:NAD+ oxidoreductase(decarboxylating) | NAD + Prephenate => CO2 + NADH + p-hydroxyphenylpyruvate | cytosol | 1.3.1.12 | CP063121_1_1122 or CP063121_1_1496 | -
L-Tyrosine:2-oxoglutarate aminotransferase | 2-Oxoglutarate + L-Tyrosine <=> L-Glutamate + p-hydroxyphenylpyruvate | cytosol | 2.6.1.1, 2.6.1.57, 2.6.1.27 | CP063121_1_1202 or CP063121_1_1426 | -
L-Aspartate:2-oxoglutarate aminotransferase | 2-Oxoglutarate + L-Aspartate <=> Oxaloacetate + L-Glutamate | cytosol | 2.6.1.1, 2.6.1.57, 2.6.1.27 | CP063121_1_1202 or CP063121_1_1426 | -
L-Tryptophan:2-oxoglutarate aminotransferase | 2-Oxoglutarate + L-Tryptophan <=> L-Glutamate + Indolepyruvate | cytosol | 2.6.1.1, 2.6.1.57, 2.6.1.27 | CP063121_1_1202 or CP063121_1_1426 | -
L-Phenylalanine:2-oxoglutarate aminotransferase | 2-Oxoglutarate + L-Phenylalanine <=> L-Glutamate + Phenylpyruvate | cytosol | 2.6.1.1, 2.6.1.57, 2.6.1.27 | CP063121_1_1202 or CP063121_1_1426 | -
L-Cysteine:2-oxoglutarate aminotransferase | 2-Oxoglutarate + L-Cysteine <=> L-Glutamate + Mercaptopyruvate | cytosol | 2.6.1.1, 2.6.1.57, 2.6.1.27 | CP063121_1_1202 or CP063121_1_1426 | -
L-Cysteate:2-oxoglutarate aminotransferase | 2-Oxoglutarate + L-Cysteate <=> L-Glutamate + 3-Sulfopyruvate | cytosol | 2.6.1.1, 2.6.1.57, 2.6.1.27 | CP063121_1_1202 or CP063121_1_1426 | -
3-Sulfino-L-alanine:2-oxoglutarate aminotransferase | 2-Oxoglutarate + 3-Sulfinoalanine <=> L-Glutamate + 3-Sulfinopyruvate | cytosol | 2.6.1.1, 2.6.1.57, 2.6.1.27 | CP063121_1_1202 or CP063121_1_1426 | -
5-Hydroxy-L-tryptophan:2-oxoglutarate aminotransferase | 2-Oxoglutarate + 5-Hydroxy-L-tryptophan <=> L-Glutamate + 5-Hydroxyindolepyruvate | cytosol | 2.6.1.1, 2.6.1.57, 2.6.1.27 | CP063121_1_1202 or CP063121_1_1426 | -
2-keto-4-methylthiobutyrate transamination | L-Glutamate + 4-methylthio 2-oxobutyrate <=> L-Methionine + 2-Oxoglutarate | cytosol | 2.6.1.1, 2.6.1.57, 2.6.1.27 | CP063121_1_1202 or CP063121_1_1426 | -
L-erythro-4-Hydroxyglutamate:2-oxoglutarate aminotransferase | 2-Oxoglutarate + (2S,4R)-2-amino-4-hydroxypentanedioate <=> L-Glutamate + (2R)-2-hydroxy-4-oxopentanedioate | cytosol | 2.6.1.1, 2.6.1.57, 2.6.1.27 | CP063121_1_1202 or CP063121_1_1426 | -
methionine aminotransferase | L-Tyrosine + 4-methylthio 2-oxobutyrate <=> L-Methionine + p-hydroxyphenylpyruvate | cytosol | 2.6.1.1, 2.6.1.57, 2.6.1.5, 2.6.1.27 | CP063121_1_1202 or CP063121_1_1426 | -
L-arogenate:2-oxoglutarate aminotransferase | Oxaloacetate + Pretyrosine <=> L-Aspartate + Prephenate | cytosol | 2.6.1.1, 2.6.1.57, 2.6.1.27 | CP063121_1_1202 or CP063121_1_1426 | -

Genes: CP063121_1_1202, CP063121_1_1426, CP063121_1_1122, CP063121_1_1496, CP063121_1_34

Subsystem: L-tyrosine biosynthesis I